Valine, leucine and isoleucine degradation in Afipia birgiae 34632
Subsystem of EMBL GEMs Afipia birgiae 34632, a genome-scale metabolic model of Afipia birgiae 34632. It holds 4 reactions and 3 genes.
The model file names no subsystems; reactions are grouped by the subsystem or pathway that their identifiers have in BiGG, VMH, KEGG or MetaCyc, so a group may be only a fragment of its pathway.

1. 3-hydroxyacyl-CoA dehydratase (3-hydroxyisobutyryl-CoA) (mitochondria), EC 4.2.1.17
   H2O + 2-Methylprop-2-enoyl-CoA => (S)-3-Hydroxyisobutyryl-CoA  (cytosol)

2. 2 Methylprop 2 enoyl CoA  2 Methylbut 2 enoyl CoA, EC 4.2.1.17
   H2O + Trans-2-Methylbut-2-enoyl-CoA <=> (S)-3-Hydroxy-2-methylbutyryl-CoA  (cytosol)
   Genes: WP_019198733.1 or WP_040425435.1

3. 3 hydroxyacyl CoA dehydrogenase  2 Methylacetoacetyl CoA, EC 1.1.1.35
   NAD+ + (S)-3-Hydroxy-2-methylbutyryl-CoA <=> H+ + NADH + 2-Methyl-3-acetoacetyl-CoA  (cytosol)

4. 2-Methylacetyl-CoA thiolase, EC 2.3.1.9
   CoA + 2-Methyl-3-acetoacetyl-CoA => Acetyl-CoA + Propanoyl-CoA  (cytosol)
   Genes: WP_019199546.1